phospholipid biosynthesis (CL(18:1(9Z)/14:0/14:0/17:0cycw7c)) (PW001492)

Organism: Escherichia coli K-12 MG1655
Source: ECMDB

Reactions of these enzymes among the pathway's metabolites:
1. Dihydroxyacetone phosphate + Hydrogen Ion + NADPH => NADP + Glycerol 3-phosphate; enzyme: Glycerol-3-phosphate dehydrogenase [NAD(P)+] (gpsA)
2. DG(19:1(9Z)/18:1(9Z)/0:0) + Hydrogen Ion + Cytidine triphosphate => Pyrophosphate + CDP-DG(19:1(9Z)/18:1(9Z)); enzyme: Phosphatidate cytidylyltransferase (cdsA)
3. CDP-DG(19:1(9Z)/18:1(9Z)) + Glycerol 3-phosphate => Hydrogen Ion + Cytidine monophosphate + PGP(18:1(9Z)/18:1(9Z)); enzyme: CDP-diacylglycerol--glycerol-3-phosphate 3-phosphatidyltransferase (pgsA)

Proteins:
1-acyl-sn-glycerol-3-phosphate acyltransferase (plsC, b3018, P26647); Acyl carrier protein (acpP, b1094, P0A6A8); CDP-diacylglycerol--glycerol-3-phosphate 3-phosphatidyltransferase (pgsA, b1912, P0ABF8); CDP-diacylglycerol--serine O-phosphatidyltransferase (pssA, b2585, P23830); Cardiolipin synthase C (clsC, b1046, P75919); Glycerol-3-phosphate acyltransferase (plsB, b4041, P0A7A7); Glycerol-3-phosphate dehydrogenase [NAD(P)+] (gpsA, b3608, P0A6S7); Phosphatidate cytidylyltransferase (cdsA, b0175, P0ABG1); Phosphatidylserine decarboxylase proenzyme (psd, b4160, P0A8K1)

Metabolites:
CDP-DG(19:1(9Z)/18:1(9Z)); CL(18:1(9Z)/14:0/14:0/17:0cycw7c); Carbon dioxide; Coenzyme A; Cytidine monophosphate; Cytidine triphosphate; DG(19:1(9Z)/18:1(9Z)/0:0); Dihydroxyacetone phosphate; Ethanolamine; Glycerol 3-phosphate; Hydrogen ion; L-Serine; LPA(18:1(9Z)/0:0); NADP; NADPH; Octadecenoyl-CoA (N-C18:1CoA); PE(14:0/17:0cycw7c); PG(18:1(9Z)/14:0(3-OH)); PGP(18:1(9Z)/18:1(9Z)); PS(14:0(3-OH)/17:0cycw7c); PS(19:iso/18:1(9Z)); Pyrophosphate; Stearoyl-CoA